Pyruvate metabolism in Comamonas aquatica DA1877
Subsystem of AGORA2 Comamonas aquatica DA1877, a genome-scale metabolic model of Comamonas aquatica DA1877, version 2.01. It holds 16 reactions and 27 genes.

reaction | equation | compartment | EC | gene rule | PMID
AACGLYDH: aldehyde dehydrogenase (aminoacetaldehyde, nad[c]) | Aminoacetaldehyde + H2O + NAD+ ⇌ Glycine + 2 H+ + NADH | cytosol | 1.2.1.3 | AX13_RS03320 or AX13_RS08855 | -
ACCOACL: Acetyl-CoA:carbon-dioxide ligase (ADP-forming) | Acetyl-CoA + Carboxybiotin-carboxyl-carrier protein → Holocarboxylase (biotin covalent bound to Lys residue of apoC) + Malonyl-CoA | cytosol | 6.4.1.2 | AX13_RS03100 and AX13_RS14865 | -
ACKr: acetate kinase | Acetate + ATP ⇌ Acetyl phosphate + ADP | cytosol | 2.7.2.1 | AX13_RS06680 | -
PTAr: phosphotransacetylase | Acetyl-CoA + phosphate ⇌ Acetyl phosphate + CoA | cytosol | 2.3.1.8 | AX13_RS06685 | -
AKGS: 2-Oxogluterate synthase | CO2 + NADH + Succinyl-CoA → 2-Oxoglutarate + CoA + NAD+ | cytosol | 1.2.4.2, 1.8.1.4, 2.3.1.61 | AX13_RS09545 or AX13_RS09535 or AX13_RS09540 | -
ALCD19: alcohol dehydrogenase (glycerol) | D-Glyceraldehyde + H+ + NADH ⇌ Glycerol + NAD+ | cytosol | 1.1.1.1 | AX13_RS15675 or AX13_RS01400 or AX13_RS06895 or AX13_RS05145 | -
LCADi: Lactaldehyde Dehydrogenase | H2O + (S)-lactaldehyde + NAD+ → 2 H+ + L-lactate + NADH | cytosol | 1.2.1.22 | AX13_RS00875 | -
L_LACD: L-Lactate dehydrogenase, irreversible | 2 Ferricytochrome c + L-lactate → 2 Ferrocytochrome C + 2 H+ + Pyruvate | cytosol | - | AX13_RS05240 or AX13_RS06770 or AX13_RS05260 or AX13_RS01575 | -
LDH_D: D-Lactate Dehydrogenase | D-lactate + NAD+ ⇌ H+ + NADH + Pyruvate | cytosol | 1.1.1.28 | - | -
L_LACD2: L-Lactate dehydrogenase (ubiquinone) | L-lactate + Ubiquinone-8 → Pyruvate + Ubiquinol-8 | cytosol | 1.1.2.3 | AX13_RS05240 or AX13_RS06770 or AX13_RS05260 or AX13_RS01575 | -
L_LACD3: L-Lactate dehydrogenase (menaquinone) | L-lactate + Menaquinone 8 → Menaquinol 8 + Pyruvate | cytosol | 1.1.2.3 | AX13_RS05240 or AX13_RS06770 or AX13_RS05260 or AX13_RS01575 | -
ME2: Malic Enzyme (NADP) | L-malate + NADP+ → CO2 + NADPH + Pyruvate | cytosol | 1.1.1.40 | AX13_RS11105 or AX13_RS02100 | -
MGSA: Methylglyoxal Synthase | Dihydroxyacetone phosphate → methylglyoxal + phosphate | cytosol | 4.2.3.3 | AX13_RS03615 | -
LGTHL: Lactoylglutathione Lyase | Reduced glutathione + methylglyoxal → (R)-S-lactoylglutathionate(1-) | cytosol | 4.4.1.5 | AX13_RS00665 or AX13_RS18690 or AX13_RS01200 or AX13_RS00165 | -
GLYOX: Hydroxyacylglutathione Hydrolase | H2O + (R)-S-lactoylglutathionate(1-) → Reduced glutathione + H+ + D-lactate | cytosol | 3.1.2.6 | AX13_RS12305 | -
PPCr: phosphoenolpyruvate carboxylase, reversible | H+ + Oxaloacetate + phosphate ⇌ CO2 + H2O + Phosphoenolpyruvate | cytosol | 4.1.1.31 | AX13_RS15925 | -

Genes: AX13_RS03320, AX13_RS08855, AX13_RS03100, AX13_RS14865, AX13_RS06680, AX13_RS09545, AX13_RS09535, AX13_RS09540, AX13_RS15675, AX13_RS01400, AX13_RS06895, AX13_RS05145, AX13_RS12305, AX13_RS00875, AX13_RS00665, AX13_RS18690, AX13_RS01200, AX13_RS00165, AX13_RS05240, AX13_RS06770, AX13_RS05260, AX13_RS01575, AX13_RS11105, AX13_RS02100, AX13_RS03615, AX13_RS15925, AX13_RS06685